One subsystem of Path2Models BMID000000141484, a genome-scale metabolic model of Sulfolobus acidocaldarius (strain ATCC 33909 / DSM 639 / JCM 8929 / NBRC 15157 / NCIMB 11770): 5 reactions and 16 genes.
The model assigns no subsystems; reactions are grouped by the KEGG pathway of their KEGG reaction, so a group may be only a fragment of its pathway. Arrows are two-way because the pipeline did not curate directions.

reaction | equation | compartment | EC | gene rule | PMID
Acetyl-CoA:acetyl-CoA C-acetyltransferase | CoA + acetoacetyl-CoA(4-) <-> 2 acetyl-CoA(4-) | intracellular | 2.3.1.16, 2.3.1.9 | SACI_RS04600 or SACI_RS05310 or SACI_RS05345 or SACI_RS06510 or SACI_RS10680 or SACI_RS10790 or SACI_RS10795 or SACI_RS11070 | -
L-2-aminoadipate:2-oxoglutarate aminotransferase | 2-oxoglutarate + L-2-aminoadipate <-> 2-oxoadipate(2-) + L-glutamate | intracellular | 2.6.1.39 | SACI_RS07190 | -
(S)-3-Hydroxybutanoyl-CoA hydro-lyase | H2O + crotonoyl-CoA(4-) <-> (S)-3-hydroxybutanoyl-CoA(4-) | intracellular | 4.2.1.-, 4.2.1.116, 4.2.1.17, 4.2.1.55 | SACI_RS05285 or MetaCyc_GH9J_2023_MONOMER or MetaCyc_GH9J_2242_MONOMER | -
(S)-3-Hydroxybutanoyl-CoA:NAD+ oxidoreductase | H(+) + NADH(2-) + acetoacetyl-CoA(4-) <-> (S)-3-hydroxybutanoyl-CoA(4-) + NAD(+) | intracellular | 1.1.1.157, 1.1.1.211, 1.1.1.35 | SACI_RS05285 or SACI_RS05150 | -
4-Trimethylammoniobutanal:NAD+ 1-oxidoreductase | H2O + NAD(+) + 4-trimethylammoniobutanal <-> 2 H(+) + NADH(2-) + 4-(trimethylammonio)butanoate | intracellular | 1.2.1.3, 1.2.1.47 | SACI_RS08120 or SACI_RS08920 or SACI_RS09350 | -

Subsystem: Lysine degradation